palmitoleate biosynthesis I (from (5Z)-dodec-5-enoate) in an organism or community that the file does not name
Subsystem of BA (cumbof/muODE), a genome-scale metabolic model of an organism or community that the file does not name. It holds 32 reactions and 6 genes.

reaction | equation | compartment | EC | gene rule | PMID
Butyryl-[acyl-carrier protein]:malonyl-CoA C-acyltransferase(decarboxylating, oxoacyl- and enoyl-reducing) | H+ + NADH + But-2-enoyl-[acyl-carrier protein] => NAD + Butyryl-ACP | cytosol | 2.3.1.85, 2.3.1.86 | AP009256_1_1464 or AP009256_1_265 or AP009256_1_747 or AP009256_1_801 or AP009256_1_806 | -
butyryl-[acyl-carrier protein]:malonyl-[acyl-carrier-protein] C-acyltransferase (decarboxylating) | H+ + Butyryl-ACP + Malonyl-acyl-carrierprotein- => CO2 + 3-Oxohexanoyl-[acp] + ACP | cytosol | 2.3.1.85, 2.3.1.86 | AP009256_1_1464 or AP009256_1_747 or AP009256_1_801 or AP009256_1_806 | -
(3R)-3-Hydroxyhexanoyl-[acyl-carrier-protein]:NADP+ oxidoreductase | NADP + D-3-Hydroxyhexanoyl-[acp] <=> H+ + NADPH + 3-Oxohexanoyl-[acp] | cytosol | 2.3.1.85, 2.3.1.86 | AP009256_1_1464 or AP009256_1_265 or AP009256_1_747 or AP009256_1_801 or AP009256_1_806 | -
Dodecanoyl-[acyl-carrier protein]:malonyl-CoA C-acyltransferase(decarboxylating, oxoacyl- and enoyl-reducing) | H+ + NADH + (2E)-Dodecenoyl-[acp] => NAD + Dodecanoyl-ACP | cytosol | 2.3.1.85, 2.3.1.86 | AP009256_1_1464 or AP009256_1_265 or AP009256_1_747 or AP009256_1_801 or AP009256_1_806 | -
dodecanoyl-[acyl-carrier-protein]:malonyl-[acyl-carrier-protein] C-acyltransferase (decarboxylating) | H+ + Dodecanoyl-ACP + Malonyl-acyl-carrierprotein- => CO2 + 3-oxotetradecanoyl-acp + ACP | cytosol | 2.3.1.85, 2.3.1.86 | AP009256_1_1464 or AP009256_1_747 or AP009256_1_801 or AP009256_1_806 | -
(3R)-3-Hydroxytetradecanoyl-[acyl-carrier-protein]:NADP+ oxidoreductase | NADP + HMA <=> H+ + NADPH + 3-oxotetradecanoyl-acp | cytosol | 2.3.1.85, 2.3.1.86 | AP009256_1_1464 or AP009256_1_265 or AP009256_1_747 or AP009256_1_801 or AP009256_1_806 | -
Dodecanoyl-[acyl-carrier-protein] hydrolase | H2O + Dodecanoyl-ACP => H+ + ACP + ddca | cytosol | 3.1.2.21 | AP009256_1_1353 | -
(3R)-3-Hydroxybutanoyl-[acyl-carrier-protein] hydro-lyase | D-3-Hydroxyhexanoyl-[acp] <=> H2O + (2E)-Hexenoyl-[acp] | cytosol | 2.3.1.85, 2.3.1.86 | AP009256_1_1464 or AP009256_1_265 or AP009256_1_747 or AP009256_1_801 or AP009256_1_806 | -
Hexanoyl-[acyl-carrier protein]:malonyl-CoA C-acyltransferase(decarboxylating, oxoacyl- and enoyl-reducing) | H+ + NADH + (2E)-Hexenoyl-[acp] => NAD + Hexanoyl-ACP | cytosol | 2.3.1.85, 2.3.1.86 | AP009256_1_1464 or AP009256_1_265 or AP009256_1_747 or AP009256_1_801 or AP009256_1_806 | -
hexanoyl-[acyl-carrier protein]:malonyl-[acyl-carrier-protein] C-acyltransferase (decarboxylating) | H+ + Hexanoyl-ACP + Malonyl-acyl-carrierprotein- => CO2 + 3-oxooctanoyl-acp + ACP | cytosol | 2.3.1.85, 2.3.1.86 | AP009256_1_1464 or AP009256_1_747 or AP009256_1_801 or AP009256_1_806 | -
(3R)-3-Hydroxyoctanoyl-[acyl-carrier-protein]:NADP+ oxidoreductase | NADP + (R)-3-Hydroxyoctanoyl-[acyl-carrier protein] <=> H+ + NADPH + 3-oxooctanoyl-acp | cytosol | 2.3.1.85, 2.3.1.86 | AP009256_1_1464 or AP009256_1_265 or AP009256_1_747 or AP009256_1_801 or AP009256_1_806 | -
(3R)-3-Hydroxypalmitoyl-[acyl-carrier-protein] hydro-lyase | R-3-hydroxypalmitoyl-acyl-carrierprotein- <=> H2O + (2E)-Hexadecenoyl-[acp] | cytosol | 2.3.1.85, 2.3.1.86 | AP009256_1_1464 or AP009256_1_265 or AP009256_1_747 or AP009256_1_801 or AP009256_1_806 | -
Hexadecanoyl-[acyl-carrier protein]:malonyl-CoA C-acyltransferase(decarboxylating, oxoacyl- and enoyl-reducing) | H+ + NADH + (2E)-Hexadecenoyl-[acp] => NAD + hexadecanoyl-acp | cytosol | 2.3.1.85, 2.3.1.86 | AP009256_1_1464 or AP009256_1_265 or AP009256_1_747 or AP009256_1_801 or AP009256_1_806 | -
(3R)-3-Hydroxybutanoyl-[acyl-carrier-protein] hydro-lyase | (R)-3-Hydroxyoctanoyl-[acyl-carrier protein] => H2O + (2E)-Octenoyl-[acp] | cytosol | 2.3.1.85, 2.3.1.86 | AP009256_1_1464 or AP009256_1_265 or AP009256_1_747 or AP009256_1_801 or AP009256_1_806 | -
Octanoyl-[acyl-carrier protein]:malonyl-CoA C-acyltransferase(decarboxylating, oxoacyl- and enoyl-reducing) | H+ + NADH + (2E)-Octenoyl-[acp] => NAD + Octanoyl-ACP | cytosol | 2.3.1.85, 2.3.1.86 | AP009256_1_1464 or AP009256_1_265 or AP009256_1_747 or AP009256_1_801 or AP009256_1_806 | -
Octanoyl-[acyl-carrier protein]:malonyl-[acyl-carrier-protein] C-acyltransferase (decarboxylating) | H+ + Octanoyl-ACP + Malonyl-acyl-carrierprotein- => CO2 + 3-oxodecanoyl-acp + ACP | cytosol | 2.3.1.85, 2.3.1.86 | AP009256_1_1464 or AP009256_1_747 or AP009256_1_801 or AP009256_1_806 | -
(3R)-3-Hydroxydecanoyl-[acyl-carrier-protein]:NADP+ oxidoreductase | H+ + NADPH + 3-oxodecanoyl-acp => NADP + (R)-3-Hydroxydecanoyl-[acyl-carrier protein] | cytosol | 2.3.1.85, 2.3.1.86 | AP009256_1_1464 or AP009256_1_265 or AP009256_1_747 or AP009256_1_801 or AP009256_1_806 | -
(3R)-3-Hydroxybutanoyl-[acyl-carrier-protein] hydro-lyase | (R)-3-Hydroxydecanoyl-[acyl-carrier protein] <=> H2O + (2E)-Decenoyl-[acp] | cytosol | 2.3.1.85, 2.3.1.86 | AP009256_1_1464 or AP009256_1_265 or AP009256_1_747 or AP009256_1_801 or AP009256_1_806 | -
Decanoyl-[acyl-carrier protein]:malonyl-CoA C-acyltransferase(decarboxylating, oxoacyl- and enoyl-reducing) | H+ + NADH + (2E)-Decenoyl-[acp] => NAD + Decanoyl-ACP | cytosol | 2.3.1.85, 2.3.1.86 | AP009256_1_1464 or AP009256_1_265 or AP009256_1_747 or AP009256_1_801 or AP009256_1_806 | -
Decanoyl-[acyl-carrier protein]:malonyl-[acyl-carrier-protein] C-acyltransferase (decarboxylating) | H+ + Decanoyl-ACP + Malonyl-acyl-carrierprotein- => CO2 + 3-oxododecanoyl-acp + ACP | cytosol | 2.3.1.85, 2.3.1.86 | AP009256_1_1464 or AP009256_1_747 or AP009256_1_801 or AP009256_1_806 | -
(3R)-3-Hydroxydodecanoyl-[acyl-carrier-protein]:NADP+ oxidoreductase | NADP + D-3-Hydroxydodecanoyl-[acp] <=> H+ + NADPH + 3-oxododecanoyl-acp | cytosol | 2.3.1.85, 2.3.1.86 | AP009256_1_1464 or AP009256_1_265 or AP009256_1_747 or AP009256_1_801 or AP009256_1_806 | -
fatty-acyl-ACP hydrolase | H2O + Decanoyl-ACP => H+ + ACP + Decanoate | cytosol | 3.1.2.14 | - | -
fatty-acyl-ACP hydrolase | H2O + Octanoyl-ACP => H+ + ACP + octanoate | cytosol | 3.1.2.14 | - | -
(3R)-3-Hydroxypalmitoyl-[acyl-carrier-protein] hydro-lyase | HMA <=> H2O + (2E)-Tetradecenoyl-[acp] | cytosol | 2.3.1.85, 2.3.1.86 | AP009256_1_1464 or AP009256_1_265 or AP009256_1_747 or AP009256_1_801 or AP009256_1_806 | -
Tetradecanoyl-[acyl-carrier protein]:malonyl-CoA C-acyltransferase(decarboxylating, oxoacyl- and enoyl-reducing) | H+ + NADH + (2E)-Tetradecenoyl-[acp] => NAD + Myristoyl-ACP | cytosol | 2.3.1.85, 2.3.1.86 | AP009256_1_1464 or AP009256_1_265 or AP009256_1_747 or AP009256_1_801 or AP009256_1_806 | -
Tetradecanoyl-[acyl-carrier protein]:malonyl-[acyl-carrier-protein] C-acyltransferase (decarboxylating) | H+ + Myristoyl-ACP + Malonyl-acyl-carrierprotein- => CO2 + 3-oxohexadecanoyl-acp + ACP | cytosol | 2.3.1.85, 2.3.1.86 | AP009256_1_1464 or AP009256_1_747 or AP009256_1_801 or AP009256_1_806 | -
(3R)-3-Hydroxypalmitoyl-[acyl-carrier-protein]:NADP+ oxidoreductase | NADP + R-3-hydroxypalmitoyl-acyl-carrierprotein- <=> H+ + NADPH + 3-oxohexadecanoyl-acp | cytosol | 2.3.1.85, 2.3.1.86 | AP009256_1_1464 or AP009256_1_265 or AP009256_1_747 or AP009256_1_801 or AP009256_1_806 | -
fatty-acyl-ACP hydrolase | H2O + Myristoyl-ACP => H+ + ACP + Myristic acid | cytosol | 3.1.2.14 | - | -
(3R)-3-Hydroxybutanoyl-[acyl-carrier protein]:NADP+ oxidoreductase | NADP + (R)-3-Hydroxybutanoyl-[acyl-carrier protein] <=> H+ + NADPH + Acetoacetyl-ACP | cytosol | 2.3.1.85, 2.3.1.86 | AP009256_1_1464 or AP009256_1_265 or AP009256_1_747 or AP009256_1_801 or AP009256_1_806 | -
Acyl-[acyl-carrier-protein]:malonyl-[acyl-carrier-protein] C-acyltransferase (decarboxylating) | H+ + Malonyl-acyl-carrierprotein- + Acetyl-ACP => CO2 + Acetoacetyl-ACP + ACP | cytosol | 2.3.1.85, 2.3.1.86 | AP009256_1_1464 or AP009256_1_747 or AP009256_1_801 or AP009256_1_806 | -
fatty-acyl-ACP hydrolase | H2O + Octadecanoyl-ACP => H+ + ACP + ocdca | cytosol | 3.1.2.14 | - | -
RXN-9548 | H2O + Stearoyl-[acyl-carrier protein] => H+ + ACP + ocdca | cytosol | 3.1.2.14 | - | -

Genes: AP009256_1_1464, AP009256_1_265, AP009256_1_747, AP009256_1_801, AP009256_1_806, AP009256_1_1353